bg11-EX_photon_e:478.046-treatment_9h_43.5Context_Model (extrevaro/e-merlin), a genome-scale metabolic model of an organism or community that the file does not name: subsystems with one or two reactions
The model file names no subsystems; reactions are grouped by the subsystem or pathway that their identifiers have in BiGG, VMH, KEGG or MetaCyc, so a group may be only a fragment of its pathway.

Tyrosine metabolism
1. 3,4-Dihydroxyphenylethyleneglycol NAD+ oxidoreductase, EC 1.1.1.1
   H+ + 3,4-Dihydroxymandelaldehyde + NADH <=> 3,4-Dihydroxyphenylethyleneglycol + NAD+  (cytosol)
   Genes: SGL_RS04900
2. 4 Hydroxyphenylpyruvateoxygen oxidoreductase, EC 1.13.11.27
   3-(4-Hydroxyphenyl)pyruvate + O2 => Homogentisate C8H7O4 + CO2  (cytosol)
   Genes: SGL_RS15355

beta-Alanine metabolism
1. Beta-Aminopropion aldehyde NAD+ oxidoreductase
   H2O + NAD+ + Beta-Aminopropion aldehyde => 2 H+ + NADH + Beta-Alanine  (cytosol)
   Genes: SGL_RS15360

Tryptophan metabolism
1. Aldehyde dehydrogenase (indole-3-acetaldehyde, NAD), EC 1.2.1.3
   H2O + NAD+ + Indole 3 acetaldehyde C10H9NO => 2 H+ + NADH + Indole 3 acetate C10H8NO2  (cytosol)
   Genes: SGL_RS15360

Heme Degradation
1. Heme oxygenase 1, EC 1.14.99.3
   5 H+ + 3 NADPH + 3 O2 + Protoheme C34H30FeN4O4 => 3 H2O + 3 NADP+ + Biliverdin cytosol + Fe2+ + Carbon monoxide  (cytosol)
   Genes: SGL_RS03350 or SGL_RS10385
2. Nad(p)h biliverdin reductase, EC 1.3.1.24
   H+ + NADPH + Biliverdin cytosol => NADP+ + Bilirubin cytosol  (cytosol)
   Genes: SGL_RS02995

cyanophycin metabolism
1. Cyanophycinase
   2 H2O + Cyanophycin (multi-Larginyl-poli [L--aspartic acid]) polimer (n+2) => L-Aspartate + Cyanophycin (multi-Larginyl-poli [L--aspartic acid]) polimer (n) + L-Arginine  (cytosol)
   Genes: SGL_RS08655
2. Cyanophycin sinthetase
   2 ATP C10H12N5O13P3 + L-Aspartate + Cyanophycin (multi-Larginyl-poli [L--aspartic acid]) polimer (n) + L-Arginine => 2 ADP C10H12N5O10P2 + 2 H+ + 2 Phosphate + Cyanophycin (multi-Larginyl-poli [L--aspartic acid]) polimer (n+2)  (cytosol)
   Genes: SGL_RS08660

PHB byosynthesis
1. Acetoacetyl CoA reductase, EC 1.1.1.36
   H+ + NADPH + Acetoacetyl-CoA => NADP+ + (R)-3-Hydroxybutyryl-CoA  (cytosol)
   Genes: SGL_RS08625
2. PHB synthetasa
   (R)-3-Hydroxybutyryl-CoA + Growing PHB granule => CoA + PHB granule  (cytosol)
   Genes: SGL_RS06265 and SGL_RS06270

ROS Detoxification
1. Catalase, EC 1.11.1.21, 1.11.1.6
   2 Hydrogen peroxide => 2 H2O + O2  (cytosol)
   Genes: SGL_RS09095

Cofactor and Prosthetic Group Biosynthesis, Porphyrin and Chlorophyll Metabolism
1. Cobaltochelatase, EC 6.6.1.2
   H2O + ATP C10H12N5O13P3 + Co2+ + Hydrogenobyrinate a,c diamide => ADP C10H12N5O10P2 + 2 H+ + Phosphate + Cob(II)yrinate a,c diamide  (cytosol)
   Genes: SGL_RS06070 or SGL_RS10270

Nucleotide Metabolism
1. CTP synthase  NH3, EC 6.3.4.2
   ATP C10H12N5O13P3 + Ammonium + UTP C9H11N2O15P3 => ADP C10H12N5O10P2 + 2 H+ + Phosphate + CTP C9H12N3O14P3  (cytosol)
   Genes: SGL_RS10805

IMP Biosynthesis
1. Phosphoribosylaminoimidazole carboxylase, EC 4.1.1.21
   CO2 + 5-amino-1-(5-phospho-D-ribosyl)imidazole <=> H+ + 5-amino-1-(5-phospho-D-ribosyl)imidazole-4-carboxylate  (cytosol)
   Genes: SGL_RS16805 and SGL_RS18210

Folate biosynthesis
1. Dihydroneopterin aldolase
   Dihydroneopterin => Glycolaldehyde + 2 Amino 4 hydroxy 6 hydroxymethyl 7 8 dihydropteridine C7H9N5O2  (cytosol)
   Genes: SGL_RS11510

Glycerolipid metabolism
1. D-Glyceraldehyde dehydrogenase, EC 1.2.1.3
   H2O + NAD+ + D-Glyceraldehyde <=> 2 H+ + NADH + (R)-Glycerate  (cytosol)
   Genes: SGL_RS15360

Glutathione metabolism
1. Glutathione peridoxase, EC 1.11.1.9
   Hydrogen peroxide + 2 Reduced glutathione <=> 2 H2O + Oxidized glutathione  (cytosol)
   Genes: SGL_RS08615 or SGL_RS11045

Fructose and mannose metabolism
1. D Fructose 1 phosphate D glyceraldehyde 3 phosphate lyase, EC 4.1.2.13
   D-Fructose 1-phosphate <=> D-Glyceraldehyde + Dihydroxyacetone phosphate  (cytosol)
   Genes: SGL_RS11345 or SGL_RS13385
2. Mannose 1 phosphate guanylyltransferase, EC 2.7.7.13
   H+ + GTP C10H12N5O14P3 + D-Mannose 1-phosphate => Diphosphate + GDP-D-mannose  (cytosol)
   Genes: SGL_RS11220 or SGL_RS17400

Riboflavin metabolism
1. GTP cyclohydrolase II
   3 H2O + GTP C10H12N5O14P3 => 2 H+ + Diphosphate + 2 5 Diamino 6 hydroxy 4 5 phosphoribosylamino pyrimidine C9H14N5O8P + Formate  (cytosol)
   Genes: SGL_RS10240
2. Diaminohydroxyphosphoribosylaminopyrimidine deaminase
   H2O + H+ + 2 5 Diamino 6 hydroxy 4 5 phosphoribosylamino pyrimidine C9H14N5O8P => Ammonium + 5-Amino-6-(5'-phosphoribosylamino)uracil  (cytosol)
   Genes: SGL_RS13965

Methylglyoxal Metabolism
1. Hydroxyacylglutathione hydrolase, EC 3.1.2.6
   H2O + (R)-S-Lactoylglutathione => H+ + Reduced glutathione + D-Lactate  (cytosol)
   Genes: SGL_RS03800 or SGL_RS08475
2. Lactoylglutathione lyase, EC 4.4.1.5
   Reduced glutathione + Methylglyoxal <=> (R)-S-Lactoylglutathione  (cytosol)
   Genes: SGL_RS12955

Cholesterol metabolism
1. Farnesyltranstransferase, EC 2.5.1.29
   Farnesyl diphosphate + Isopentenyl diphosphate => Diphosphate + Geranylgeranyl diphosphate C20H33O7P2  (cytosol)
   Genes: SGL_RS02445

Butanoate metabolism
1. HCO3 equilibration reaction, EC 4.2.1.1
   H2O + CO2 <=> H+ + Bicarbonate  (cytosol)
   Genes: SGL_RS10110 or SGL_RS13835

NAD Metabolism
1. NMN synthetase, EC 2.4.2.12
   H+ + 5-Phospho-alpha-D-ribose 1-diphosphate + Nicotinamide => Diphosphate + NMN C11H14N2O8P  (cytosol)
   Genes: SGL_RS16035
2. Nicotinate-mononucleotide adenylyltransferase, EC 6.3.5.1
   H2O + ATP C10H12N5O13P3 + L-Glutamine + Deamino-NAD+ => H+ + NAD+ + Diphosphate + L-Glutamate + AMP C10H12N5O7P  (cytosol)
   Genes: SGL_RS11255

Inositol phosphate metabolism
1. Myo Inositol 1 phosphate synthase, EC 5.5.1.4
   D-Glucose 6-phosphate => 1D-myo-Inositol 1-phosphate  (cytosol)
   Genes: SGL_RS06335 or SGL_RS09150

Starch and sucrose metabolism
1. Alpha glucosidase, EC 3.2.1.20
   H2O + Maltose C12H22O11 => 2 D-Glucose  (cytosol)
   Genes: SGL_RS03010

Cofactor biosynthesis: Vitamin B12
1. Precorrin 5 <=> Precorrin 6X, EC 2.1.1.152
   H2O + S-Adenosyl-L-methionine + Precorrin 5 => H+ + Acetate + S-Adenosyl-L-homocysteine + Precorrin 6A  (cytosol)
   Genes: SGL_RS06435
2. Precorrin-8X methylmutase, EC 5.4.99.61
   H+ + Precorrin 8 => Hydrogenobyrinate  (cytosol)
   Genes: SGL_RS10490 or SGL_RS11320 or SGL_RS16080

Gluconeogenesis
1. Pyruvate dehydrogenase (dihydrolipoamide) reversible, EC 2.3.1.12, 2.3.1.168
   CoA + S-Acetyldihydrolipoamide <=> Acetyl-CoA + Dihydrolipoamide C8H17NOS2  (cytosol)
   Genes: SGL_RS12465

Peptidoglycan biosynthesis
1. Peptidoglycan subunit synthesis Synechocystis sp. PCC6803
   Undecaprenyl-diphospho-N-acetylmuramoyl-(N-acetylglucosamine)-L-ala-D-glu-meso-2,6-diaminopimeloyl-D-ala-D-ala => H+ + Peptidoglycan subunit of Synechocystis sp. PCC8603 + Undecaprenyl diphosphate  (cytosol)
   Genes: SGL_RS04790 or SGL_RS05320
2. Flypase
   Peptidoglycan subunit of Synechocystis sp. PCC8603 [cytosol] => Peptidoglycan subunit of Synechocystis sp. PCC8603 [periplasm]
   Genes: SGL_RS14090

Polyprenyl Metabolism
1. Decaprenyl synthase, EC 2.5.1.91
   Farnesyl diphosphate + 7 Isopentenyl diphosphate => 7 Diphosphate + All trans Decaprenyl diphosphate  (cytosol)
   Genes: SGL_RS16700
2. Undecaprenyl-diphosphate synthase
   Isopentenyl diphosphate + All trans Decaprenyl diphosphate => Diphosphate + Undecaprenyl diphosphate  (cytosol)
   Genes: SGL_RS16700

Glyoxylate and dicarboxylate metabolism
1. Serine-glyoxilate aminotransferase, EC 2.6.1.45
   Glyoxylate + L-Serine <=> Glycine + Hydroxypyruvate  (cytosol)
   Genes: SGL_RS11200

Carbon fixation
1. Ribulose-bisphosphate carboxylase, EC 1.13.11, 4.1.1.39
   O2 + D-Ribulose 1,5-bisphosphate => 2 H+ + 3-Phospho-D-glycerate + 2-Phosphoglycolate  (cytosol)
   Genes: SGL_RS13415 and SGL_RS13425

Pyrimidine metabolism
1. Pyruvate kinase(5), EC 2.7.1.40
   H+ + Phosphoenolpyruvate + IDP C10H11N4O11P2 => Pyruvate + ITP C10H11N4O14P3  (cytosol)
   Genes: SGL_RS07035 or SGL_RS15640

Central Metabolism
1. Ribulose-bisphosphate carboxylase, EC 4.1.1.39
   H2O + CO2 + D-Ribulose 1,5-bisphosphate => 2 H+ + 2 3-Phospho-D-glycerate  (cytosol)
   Genes: SGL_RS13415 and SGL_RS13425

Nucleotides
1. Sulfate adenylyltransferase, EC 2.7.7.4
   ATP C10H12N5O13P3 + H+ + Sulfate => Adenosine 5'-phosphosulfate + Diphosphate  (cytosol)
   Genes: SGL_RS11000

Sulfur Cysteine and methionine metabolism
1. Ferredoxin-sulfite reductase, EC 1.8.7.1
   8 H+ + 6 Reduced ferredoxin + Sulfite => 3 H2O + 6 Oxidized ferredoxin + Hydrogen sulfide  (cytosol)
   Genes: SGL_RS03380

Terpenoid Biosynthesis
1. Geranylgeranyl diphosphate reductase, EC 1.3.1.83
   3 H+ + 3 NADPH + Geranylgeranyl diphosphate C20H33O7P2 => 3 NADP+ + Phytyl diphosphate  (cytosol)
   Genes: SGL_RS11020

Transport: Thylakoid Membrane
1. O2 transport (diffusion), lumen
   O2 [thylakoid lumen] <=> O2 [cytosol]
2. H2O transport via diffusion (tilacoid)
   H2O [thylakoid lumen] <=> H2O [cytosol]
   Genes: SGL_RS08525

UREA CYCLE
1. Urease, EC 3.5.1.5
   H2O + 2 H+ + Urea CH4N2O => CO2 + 2 Ammonium  (cytosol)
   Genes: SGL_RS03920 and SGL_RS04405 and SGL_RS04480 and SGL_RS05890 and SGL_RS06645 and SGL_RS08455 and SGL_RS11790

Phylloquinone biosynthesis
1. Demethylphylloquinone methyltransferase, EC 2.1.1.163
   S-Adenosyl-L-methionine + Demethylphylloquinone => H+ + S-Adenosyl-L-homocysteine + Phylloquinone  (cytosol)
   Genes: SGL_RS03195

Biomass and maintenance functions
1. Autotrophic Biomass Ecuation
   48.7499 H2O [cytosol] + 53.4862 ATP C10H12N5O13P3 [cytosol] + 0.000335 NADPH [cytosol] + 0.00011167 NADP+ [cytosol] + 0.23149 L-Aspartate [cytosol] + 4.4667e-05 NADH [cytosol] + 0.0017867 NAD+ [cytosol] + 0.03327 Putrescine [cytosol] + 0.13259 GTP C10H12N5O14P3 [cytosol] + 0.000279 Acetyl-CoA [cytosol] + 0.0034222 Beta-Carotene [cytosol] + 3.1267e-05 Malonyl CoA C24H33N7O19P3S [cytosol] + 0.0029056 Zeaxanthin [cytosol] + 0.0025182 Echinenone [cytosol] + 0.27871 L-Glutamate [cytosol] + 0.000223 S-Adenosyl-L-methionine [cytosol] + 0.0001675 CoA [cytosol] + 0.090279 L-Methionine [cytosol] + 0.000223 10-Formyltetrahydrofolate [cytosol] + 0.00022333 Riboflavin C17H20N4O6 [cytosol] + 0.00022333 5,6,7,8-Tetrahydrofolate [cytosol] + 0.01136 Ammonium [cytosol] + 0.39075 L-Alanine [cytosol] + 0.25602 L-Glutamine [cytosol] + 0.021191 Chlorophyll a [cytosol] + 0.000223 Adenosylcobalamin [cytosol] + 0.0030293 Co2+ [cytosol] + 0.0015338 Digalactosyl-diacylglycerol(n-C16 1) [cytosol] + 7.8137e-05 1,2-Diacyl-3-beta-D-galactosyl-sn-glycerol (n-C18 0) [cytosol] + 0.0003552 Digalactosyl-diacylglycerol(n-C18 0) [cytosol] + 0.00072349 1,2-Diacyl-3-beta-D-galactosyl-sn-glycerol (n-C18 1) [cytosol] + 0.00046418 Digalactosyl-diacylglycerol(n-C18 1) [cytosol] + 0.00072349 1,2-Diacyl-3-beta-D-galactosyl-sn-glycerol (n-C18 1) [cytosol] + 0.13735 UTP C9H11N2O15P3 [cytosol] + 0.00046418 Digalactosyl-diacylglycerol(n-C18 1) [cytosol] + 0.1241 CTP C9H12N3O14P3 [cytosol] + 0.0096572 1,2-Diacyl-3-beta-D-galactosyl-sn-glycerol (n-C18 2) [cytosol] + 0.0053017 Digalactosyl-diacylglycerol(n-C18 2) [cytosol] + 0.014397 1,2-Diacyl-3-beta-D-galactosyl-sn-glycerol (n-C18 3) [cytosol] + 0.011532 Digalactosyl-diacylglycerol(n-C18 3) [cytosol] + 7.2349e-05 1,2-Diacyl-3-beta-D-galactosyl-sn-glycerol (n-C18 3) [cytosol] + 0.00015136 Digalactosyl-diacylglycerol(n-C18 3) [cytosol] + 0.00043409 1,2-Diacyl-3-beta-D-galactosyl-sn-glycerol (n-C18 4) [cytosol] + 0.000223 Chorismate [cytosol] + 0.00062563 Digalactosyl-diacylglycerol(n-C18 4) [cytosol] + 0.045834 L-Cysteine [cytosol] + 0.23195 L-Arginine [cytosol] + 0.1926 L-Lysine [cytosol] + 0.18658 L-Asparagine [cytosol] + 0.33982 Glycine [cytosol] + 0.0002233 5,10-Methylenetetrahydrofolate [cytosol] + 0.21031 Glycogen C6H10O5 [cytosol] + 0.024022 DCTP C9H12N3O13P3 [cytosol] + 0.030329 1,2-Diacyl-3-beta-D-galactosyl-sn-glycerol (n-C16) [cytosol] + 0.020767 Digalactosyl-diacylglycerol(n-C16) [cytosol] + 0.0017653 1,2-Diacyl-3-beta-D-galactosyl-sn-glycerol (n-C16 1) [cytosol] + 0.000223 Reduced glutathione [cytosol] + 0.0075733 Magnesium [cytosol] + 0.006816 Fe2+ [cytosol] + 0.00022333 Protoheme C34H30FeN4O4 [cytosol] + 0.000223 Heme O C49H56FeN4O5 [cytosol] + 0.0002233 FAD [cytosol] + 0.000223 Heme A C49H55FeN4O6 [cytosol] + 0.085649 L-Histidine [cytosol] + 0.024092 DGTP C10H12N5O13P3 [cytosol] + 0.026402 DTTP C10H13N2O14P3 [cytosol] + 0.026311 DATP C10H12N5O12P3 [cytosol] + 0.0016142 Gamma-Carotene [cytosol] + 0.28889 L-Isoleucine [cytosol] + 0.23611 L-Proline [cytosol] + 0.26713 L-Serine [cytosol] + 0.52501 L-Leucine [cytosol] + 0.025228 Peptidoglycan subunit of Synechocystis sp. PCC8603 [periplasm] + 0.025228 Lipid A Disaccharide [cytosol] + 5.353e-05 Undecaprenyl diphosphate [cytosol] + 0.0079965 Phosphatidylglycerol (dihexadecanoyl, n-C16:0) [cytosol] + 0.000223 5-Methyltetrahydrofolate [cytosol] + 0.00013632 Phosphatidylglycerol (dihexadec-9-enoyl, n-C16:1) [cytosol] + 0.00027416 Phosphatidylglycerol (dioctadecanoyl, n-C18:0) [cytosol] + 0.00051025 Phosphatidylglycerol (dioctadec-11-enoyl, n-C18:1) [cytosol] + 0.00051025 Phosphatidylglycerol (dioctadec-9-enoyl, n-C18 1) [cytosol] + 0.0051823 Phosphatidylglycerol (dioctadec-9-12-dienoyl, n-C18 2) [cytosol] + 1e-06 Phosphatidylglycerol (dioctadec-6-9-12-trienoyl, n-C18 3) [cytosol] + 0.0012947 Phosphatidylglycerol (dioctadec-9-12-15-trienoyl, n-C18 3) [cytosol] + 0.003787 Sulfate [cytosol] + 1e-06 Phosphatidylglycerol (dioctadec-6-9-12-15-tetraenoyl, n-C18 4) [cytosol] + 0.18473 L-Phenylalanine [cytosol] + 0.31019 L-Valine [cytosol] + 0.0067443 Spermidine [cytosol] + 0.0016444 Phylloquinone [cytosol] + 0.023887 Sulfoquinovosyldiacylglycerol (n-C16 0) [cytosol] + 0.0027596 Sulfoquinovosyldiacylglycerol (n-C16 1) [cytosol] + 0.00025246 Sulfoquinovosyldiacylglycerol (n-C18 3) [cytosol] + 0.00052434 Sulfoquinovosyldiacylglycerol (n-C18 0) [cytosol] + 0.0030684 Sulfoquinovosyldiacylglycerol (n-C18 1) [cytosol] + 0.0030684 Sulfoquinovosyldiacylglycerol (n-C18 1) [cytosol] + 0.0081564 Sulfoquinovosyldiacylglycerol (n-C18 2) [cytosol] + 0.00034956 Sulfoquinovosyldiacylglycerol (n-C18 3) [cytosol] + 1e-06 Sulfoquinovosyldiacylglycerol (n-C18 4) [cytosol] + 0.003787 Sodium [cytosol] + 9.8267e-05 Succinyl-CoA [cytosol] + 0.25278 L-Threonine [cytosol] + 0.13426 L-Tyrosine [cytosol] + 1.4478e-05 Gamma-Tocopherol [cytosol] + 0.00026324 Alpha-Tocopherol [cytosol] + 0.00022376 Delta-Tocopherol [cytosol] + 1.4478e-05 Beta-Tocopherol [cytosol] + 0.1692 Potassium [cytosol] + 0.071297 L-Tryptophan [cytosol] + 0.0030293 Molybdate [cytosol] + 0.006816 Iron (Fe3+) [cytosol] + 0.003029 Manganese [cytosol] + 0.003008 Copper [cytosol] + 0.003008 Zinc [cytosol] + 0.004512 Calcium [cytosol] => 53.35 ADP C10H12N5O10P2 [cytosol] + 53.35 H+ [cytosol] + 0.63107 Diphosphate [cytosol] + 53.3462 Phosphate [cytosol]

Calvin cycle/Pentose phosphate pathway
1. Phosphoribulokinase, EC 2.7.1.19
   ATP C10H12N5O13P3 + D-Ribulose 5-phosphate => ADP C10H12N5O10P2 + H+ + D-Ribulose 1,5-bisphosphate  (cytosol)
   Genes: SGL_RS11625

Amino acid metabolism: Cysteine and Methionine metabolism
1. DNA (cytosine-5-)-methyltransferase, EC 2.1.1.37
   S-Adenosyl-L-methionine + DNA => H+ + S-Adenosyl-L-homocysteine + DNA 5-methylcytosine  (cytosol)
   Genes: SGL_RS13525

Glycogen and sucrose metabolism
1. Sucrose phosphate synthase, EC 2.4.1.14
   D-Fructose 6-phosphate + UDPglucose => H+ + UDP C9H11N2O12P2 + Sucrose 6-phosphate  (cytosol)
   Genes: SGL_RS16460
2. Sucrose-phosphate phosphatase, EC 3.1.3.24
   H2O + Sucrose 6-phosphate => Phosphate + Sucrose C12H22O11  (cytosol)
   Genes: SGL_RS11425

Phenylalanine metabolism
1. Phenylpyruvate:oxygen oxidoreductase (hydroxylating,decarboxylating), EC 1.13.11.27
   O2 + Phenylpyruvate => CO2 + 2-Hydroxyphenylacetate  (cytosol)
   Genes: SGL_RS15355

Steroid biosynthesis
1. Squalene mutase (cyclizing), EC 5.4.99.17
   Squalene C30H50 => Diploptene  (cytosol)
   Genes: SGL_RS09110
2. Squalene mutase (cyclizing), EC 4.2.1.129
   H2O + Squalene C30H50 => Diplopterol  (cytosol)
   Genes: SGL_RS09110

Glyoxylate Metabolism
1. Glycolate dehydrogenase (NAD), EC 1.1.1.26, 1.1.1.29, 1.1.1.79
   NAD+ + Glycolate C2H3O3 => H+ + NADH + Glyoxylate  (cytosol)
   Genes: (SGL_RS03315 and SGL_RS04800 and SGL_RS09800) or (SGL_RS03315 and SGL_RS04800 and SGL_RS13765)
2. Glyoxalate carboligase, EC 4.1.1.47
   H+ + 2 Glyoxylate => CO2 + 2-Hydroxy-3-oxopropanoate  (cytosol)
   Genes: SGL_RS09150